Lysine biosynthesis in Marinithermus hydrothermalis
Subsystem of 186192.0 (lanl/friendlyNets), a genome-scale metabolic model of Marinithermus hydrothermalis. It holds 15 reactions and 11 genes.
The model file names no subsystems; reactions are grouped by the subsystem or pathway that their identifiers have in BiGG, VMH, KEGG or MetaCyc, so a group may be only a fragment of its pathway.

reaction | equation | compartment | EC | gene rule | PMID
rxn01973_c0: N-Succinyl-LL-2,6-diaminoheptanedioate amidohydrolase | N-Succinyl-L-2,6-diaminopimelate + H2O <=> LL-2,6-Diaminopimelate + Succinate | cytosol | 3.5.1.18 | AEB11532.1 or AEB11996.1 | -
rxn40037_c0: L-aspartate-4-semialdehyde hydro-lyase [adding pyruvate and cyclizing; (2S,4S)-4-hydroxy-2,3,4,5-tetrahydrodipicolinate-forming] | Pyruvate + L-Aspartate4-semialdehyde <=> (2S,4S)-4-Hydroxy-2,3,4,5-tetrahydrodipicolinate + H2O + H+ | cytosol | 4.3.3.7 | AEB12001.1 | -
rxn03012_c0: rxn03012 | L-2-Amino-6-oxopimelate => tetrahydrodipicolinate + H2O + H+ | cytosol | 3.5.99.- | - | -
rxn02011_c0: UDP-N-acetylmuramoyl-L-alanyl-D-glutamate:(L)-meso-2,6-diaminoheptanedioate gamma-ligase (ADP-forming) | meso-2,6-Diaminopimelate + ATP + UDP-N-acetylmuramoyl-L-alanyl-D-glutamate => ADP + Phosphate + H+ + UDP-N-acetylmuramoyl-L-alanyl-D-gamma-glutamyl-meso-2-6-diaminopimelate | cytosol | 6.3.2.13 | - | -
rxn03164_c0: UDP-N-acetylmuramoyl-L-alanyl-D-glutamyl-meso-2,6-diaminoheptanedioate:D-alanyl-D-alanine ligase(ADP-forming) | ATP + Ala-Ala + UDP-N-acetylmuramoyl-L-alanyl-D-gamma-glutamyl-meso-2-6-diaminopimelate => ADP + Phosphate + H+ + UDP-N-acetylmuramoyl-L-alanyl-D-glutamyl-6-carboxy-L-lysyl-D-alanyl- D-alanine | cytosol | 6.3.2.10, 6.3.2.15 | AEB12179.1 | -
rxn01419_c0: (1R,2S)-1-hydroxybutane-1,2,4-tricarboxylate:NAD+ oxidoreductase (decarboxylating) | Homoisocitrate + NAD => 2-Oxoadipate + NADH + CO2 | cytosol | 1.1.1.286, 1.1.1.87 | AEB12268.1 | -
rxn01423_c0: L-2-Aminoadipate:2-oxoglutarate aminotransferase | L-Glutamate + 2-Oxoadipate => 2-Oxoglutarate + L-2-Aminoadipate | cytosol | 2.6.1.39 | - | -
rxn00202_c0: acetyl-CoA:2-oxoglutarate C-acetyltransferase (thioester-hydrolysing, carboxymethyl forming) | H2O + Acetyl-CoA + 2-Oxoglutarate => Homocitrate + CoA + H+ | cytosol | 2.3.3.14, 4.1.3.21 | AEB11423.1 | -
rxn02466_c0: 2-Hydroxybutane-1,2,4-tricarboxylate hydro-lyase | Homocitrate => cis-Homoaconitate + H2O | cytosol | 4.2.1.114 | - | -
rxn03034_c0: Homoisocitrate hydro-lyase | H2O + cis-Homoaconitate => Homoisocitrate | cytosol | 4.2.1.114, 4.2.1.36 | - | -
rxn16620_c0: LysW-gamma-L-lysine:2-oxoglutarate 6-aminotransferase | L-Glutamate + C-terminal-L-glutamyl-gamma-L-alpha-aminoadipate semialdehyde(2-) <=> 2-Oxoglutarate + C-terminal-gamma-L-glutamyl-L-lysine group | cytosol | 2.6.1.-, 2.6.1.ah | AEB11415.1 | -
rxn16621_c0: LysW-gamma-L-lysine carboxypeptidase | C-terminal-gamma-L-glutamyl-L-lysine group + H2O => C-terminal L-glutamo group(2-) + L-Lysine | cytosol | 3.5.1.ai | AEB11413.1 | -
rxn16617_c0: LysW:L-2-aminoadipate ligase (ADP-forming) | L-2-Aminoadipate + ATP + C-terminal L-glutamo group(2-) <=> ADP + Phosphate + H+ + C-terminal-L-glutamyl-gamma-L-alpha-aminoadipate(3-) | cytosol | 6.3.2.-, 6.3.2.43 | AEB11418.1 | -
rxn16618_c0: ATP:LysW-gamma-L-alpha-aminoadipate 6-phosphotransferase | C-terminal-L-glutamyl-gamma-L-alpha-aminoadipate(3-) + ATP <=> C-terminal-L-glutamyl-gamma-L-alpha-aminoadipate 6-phosphate(4-) + ADP | cytosol | 2.7.2.-, 2.7.2.a | AEB11416.1 | -
rxn16619_c0: LysW-gamma-L-alpha-aminoadipate 6-semialdehyde:NADP+ 6-oxidoreductase (phosphorylating) | NADPH + H+ + C-terminal-L-glutamyl-gamma-L-alpha-aminoadipate 6-phosphate(4-) => C-terminal-L-glutamyl-gamma-L-alpha-aminoadipate semialdehyde(2-) + NADP + Phosphate | cytosol | 1.2.1.-, 1.2.1.ag | AEB11417.1 | -

Genes: AEB12268.1, AEB12179.1, AEB11423.1, AEB11532.1, AEB11996.1, AEB11416.1, AEB11417.1, AEB11413.1, AEB12001.1, AEB11415.1, AEB11418.1